A KEGG organism pathway
Organism: Amycolatopsis mediterranei U32 (Prokaryotes > Bacteria > Actinomycetota > Amycolatopsis) (part 1 of 10)
Derived from the reference map by orthology, which does not show that the pathway is active here.

## Reaction sequence 1 (genes listed for only part of it)
Step 1: Palmitoyl-CoA <=> trans-Hexadec-2-enoyl-CoA. Palmitoyl-CoA + FAD <=> trans-Hexadec-2-enoyl-CoA + FADH2 (R01279, EC 1.3.3.6, 1.3.8.7, 1.3.8.8). Catalysed by acyl-CoA oxidase: AMED_8080; acyl-CoA dehydrogenase: acd (AMED_1547), acd (AMED_2886), acd (AMED_3140), acd (AMED_7171), acd (AMED_7193), acd (AMED_7904), acd (AMED_8367), acd (AMED_8402); long-chain-acyl-CoA dehydrogenase: acd (AMED_2478).
Step 2: trans-Hexadec-2-enoyl-CoA <=> (S)-3-Hydroxyhexadecanoyl-CoA. (S)-3-Hydroxyhexadecanoyl-CoA <=> trans-Hexadec-2-enoyl-CoA + H2O (R04738, EC 4.2.1.17). Catalysed by enoyl-CoA hydratase: paaG (AMED_0542), paaG (AMED_1614); 3-hydroxyacyl-CoA dehydrogenase / enoyl-CoA hydratase / 3-hydroxybutyryl-CoA epimerase: fadB (AMED_7893).
Step 3: (S)-3-Hydroxyhexadecanoyl-CoA <=> 3-Oxopalmitoyl-CoA. (S)-3-Hydroxyhexadecanoyl-CoA + NAD+ <=> 3-Oxopalmitoyl-CoA + NADH + H+ (R04737, EC 1.1.1.35). Catalysed by 3-hydroxyacyl-CoA dehydrogenase / enoyl-CoA hydratase / 3-hydroxybutyryl-CoA epimerase: fadB.
Step 4: 3-Oxopalmitoyl-CoA <=> Tetradecanoyl-CoA + Acetyl-CoA. Tetradecanoyl-CoA + Acetyl-CoA <=> CoA + 3-Oxopalmitoyl-CoA (R03991, EC 2.3.1.16). Catalysed by acetyl-CoA acyltransferase: atoB (AMED_2550), atoB (AMED_3382), atoB (AMED_3836), fadA (AMED_2631), fadA (AMED_3855), fadA (AMED_4613), fadA (AMED_7190).
Step 5: Tetradecanoyl-CoA <=> trans-Tetradec-2-enoyl-CoA. Tetradecanoyl-CoA + FAD <=> trans-Tetradec-2-enoyl-CoA + FADH2 (R03990, EC 1.3.3.6, 1.3.8.7, 1.3.8.8). Catalysed by acyl-CoA oxidase: AMED_8080; acyl-CoA dehydrogenase: acd; long-chain-acyl-CoA dehydrogenase: acd.
Step 6: trans-Tetradec-2-enoyl-CoA <=> (S)-3-Hydroxytetradecanoyl-CoA. (S)-3-Hydroxytetradecanoyl-CoA <=> trans-Tetradec-2-enoyl-CoA + H2O (R04740, EC 4.2.1.17). Catalysed by enoyl-CoA hydratase: paaG; 3-hydroxyacyl-CoA dehydrogenase / enoyl-CoA hydratase / 3-hydroxybutyryl-CoA epimerase: fadB.
Step 7: (S)-3-Hydroxytetradecanoyl-CoA <=> 3-Oxotetradecanoyl-CoA. (S)-3-Hydroxytetradecanoyl-CoA + NAD+ <=> 3-Oxotetradecanoyl-CoA + NADH (R04739, EC 1.1.1.35). Catalysed by 3-hydroxyacyl-CoA dehydrogenase / enoyl-CoA hydratase / 3-hydroxybutyryl-CoA epimerase: fadB.
Step 8: 3-Oxotetradecanoyl-CoA <=> Lauroyl-CoA + Acetyl-CoA. Lauroyl-CoA + Acetyl-CoA <=> CoA + 3-Oxotetradecanoyl-CoA (R03858, EC 2.3.1.16). Catalysed by acetyl-CoA acyltransferase: atoB, fadA.
Step 9: Lauroyl-CoA <=> 2-trans-Dodecenoyl-CoA. Lauroyl-CoA + FAD <=> 2-trans-Dodecenoyl-CoA + FADH2 (R03857, EC 1.3.3.6, 1.3.8.7, 1.3.8.8). Catalysed by acyl-CoA oxidase: AMED_8080; acyl-CoA dehydrogenase: acd; long-chain-acyl-CoA dehydrogenase: acd.
Step 10: 2-trans-Dodecenoyl-CoA <=> (S)-3-Hydroxydodecanoyl-CoA. (S)-3-Hydroxydodecanoyl-CoA <=> 2-trans-Dodecenoyl-CoA + H2O (R04170, EC 4.2.1.17). Catalysed by enoyl-CoA hydratase: paaG; 3-hydroxyacyl-CoA dehydrogenase / enoyl-CoA hydratase / 3-hydroxybutyryl-CoA epimerase: fadB.
Step 11: (S)-3-Hydroxydodecanoyl-CoA <=> 3-Oxododecanoyl-CoA. (S)-3-Hydroxydodecanoyl-CoA + NAD+ <=> 3-Oxododecanoyl-CoA + NADH + H+ (R04741, EC 1.1.1.35). Catalysed by 3-hydroxyacyl-CoA dehydrogenase / enoyl-CoA hydratase / 3-hydroxybutyryl-CoA epimerase: fadB.
Step 12: 3-Oxododecanoyl-CoA <=> Decanoyl-CoA + Acetyl-CoA. Decanoyl-CoA + Acetyl-CoA <=> CoA + 3-Oxododecanoyl-CoA (R04742, EC 2.3.1.16). Catalysed by acetyl-CoA acyltransferase: atoB, fadA.
Step 13: Decanoyl-CoA <=> trans-Dec-2-enoyl-CoA. Decanoyl-CoA + FAD <=> trans-Dec-2-enoyl-CoA + FADH2 (R04754, EC 1.3.3.6, 1.3.8.7, 1.3.8.8). Catalysed by acyl-CoA oxidase: AMED_8080; acyl-CoA dehydrogenase: acd; long-chain-acyl-CoA dehydrogenase: acd.
Step 14: trans-Dec-2-enoyl-CoA <=> (S)-Hydroxydecanoyl-CoA. (S)-Hydroxydecanoyl-CoA <=> trans-Dec-2-enoyl-CoA + H2O (R04744, EC 4.2.1.17). Catalysed by enoyl-CoA hydratase: paaG; 3-hydroxyacyl-CoA dehydrogenase / enoyl-CoA hydratase / 3-hydroxybutyryl-CoA epimerase: fadB.
Step 15: (S)-Hydroxydecanoyl-CoA <=> 3-Oxodecanoyl-CoA. Reaction R04743. No gene is listed for this step.
Step 16: 3-Oxodecanoyl-CoA <=> Octanoyl-CoA + Acetyl-CoA. Octanoyl-CoA + Acetyl-CoA <=> CoA + 3-Oxodecanoyl-CoA (R03778, EC 2.3.1.16). Catalysed by acetyl-CoA acyltransferase: atoB, fadA.
Step 17: Octanoyl-CoA <=> trans-Oct-2-enoyl-CoA. Octanoyl-CoA + FAD <=> trans-Oct-2-enoyl-CoA + FADH2 (R03777, EC 1.3.3.6, 1.3.8.7, 1.3.8.8). Catalysed by acyl-CoA oxidase: AMED_8080; acyl-CoA dehydrogenase: acd; long-chain-acyl-CoA dehydrogenase: acd.
Step 18: trans-Oct-2-enoyl-CoA <=> (S)-3-Hydroxyoctanoyl-CoA. (S)-3-Hydroxyoctanoyl-CoA <=> trans-Oct-2-enoyl-CoA + H2O (R04746, EC 4.2.1.17). Catalysed by enoyl-CoA hydratase: paaG; 3-hydroxyacyl-CoA dehydrogenase / enoyl-CoA hydratase / 3-hydroxybutyryl-CoA epimerase: fadB.
Step 19: (S)-3-Hydroxyoctanoyl-CoA <=> 3-Oxooctanoyl-CoA. (S)-3-Hydroxyoctanoyl-CoA + NAD+ <=> 3-Oxooctanoyl-CoA + NADH + H+ (R04745, EC 1.1.1.35). Catalysed by 3-hydroxyacyl-CoA dehydrogenase / enoyl-CoA hydratase / 3-hydroxybutyryl-CoA epimerase: fadB.
Step 20: 3-Oxooctanoyl-CoA <=> Hexanoyl-CoA + Acetyl-CoA. Hexanoyl-CoA + Acetyl-CoA <=> CoA + 3-Oxooctanoyl-CoA (R04747, EC 2.3.1.16). Catalysed by acetyl-CoA acyltransferase: atoB, fadA.
Step 21: Hexanoyl-CoA <=> trans-Hex-2-enoyl-CoA. Hexanoyl-CoA + FAD <=> trans-Hex-2-enoyl-CoA + FADH2 (R04751, EC 1.3.3.6, 1.3.8.7, 1.3.8.8). Catalysed by acyl-CoA oxidase: AMED_8080; acyl-CoA dehydrogenase: acd; long-chain-acyl-CoA dehydrogenase: acd.
Step 22: trans-Hex-2-enoyl-CoA <=> (S)-Hydroxyhexanoyl-CoA. (S)-Hydroxyhexanoyl-CoA <=> trans-Hex-2-enoyl-CoA + H2O (R04749, EC 4.2.1.17). Catalysed by enoyl-CoA hydratase: paaG; 3-hydroxyacyl-CoA dehydrogenase / enoyl-CoA hydratase / 3-hydroxybutyryl-CoA epimerase: fadB.
Step 23: (S)-Hydroxyhexanoyl-CoA <=> 3-Oxohexanoyl-CoA. (S)-Hydroxyhexanoyl-CoA + NAD+ <=> 3-Oxohexanoyl-CoA + NADH + H+ (R04748, EC 1.1.1.35). Catalysed by 3-hydroxyacyl-CoA dehydrogenase / enoyl-CoA hydratase / 3-hydroxybutyryl-CoA epimerase: fadB.
Step 24: 3-Oxohexanoyl-CoA <=> Butanoyl-CoA + Acetyl-CoA. Acetyl-CoA + Butanoyl-CoA <=> CoA + 3-Oxohexanoyl-CoA (R01177, EC 2.3.1.16, 2.3.1.9). Catalysed by acetyl-CoA C-acetyltransferase: atoB (AMED_1578), atoB, atoB (AMED_2555), atoB (AMED_6955), atoB (AMED_7200), atoB (AMED_7894), atoB (AMED_8108), atoB (AMED_9234); acetyl-CoA acyltransferase: atoB, fadA.
Step 25: Butanoyl-CoA <=> Crotonoyl-CoA. Butanoyl-CoA + FAD <=> FADH2 + Crotonoyl-CoA (R01175, EC 1.3.3.6, 1.3.8.7). Catalysed by acyl-CoA oxidase: AMED_8080; acyl-CoA dehydrogenase: acd.
Step 26: Crotonoyl-CoA <=> (S)-3-Hydroxybutanoyl-CoA. (S)-3-Hydroxybutanoyl-CoA <=> Crotonoyl-CoA + H2O (R03026, EC 4.2.1.17). Catalysed by enoyl-CoA hydratase: paaG; 3-hydroxyacyl-CoA dehydrogenase / enoyl-CoA hydratase / 3-hydroxybutyryl-CoA epimerase: fadB.
Step 27: (S)-3-Hydroxybutanoyl-CoA <=> Acetoacetyl-CoA. (S)-3-Hydroxybutanoyl-CoA + NAD+ <=> Acetoacetyl-CoA + NADH + H+ (R01975, EC 1.1.1.35). Catalysed by 3-hydroxyacyl-CoA dehydrogenase / enoyl-CoA hydratase / 3-hydroxybutyryl-CoA epimerase: fadB.
Step 28: Acetoacetyl-CoA <=> Acetyl-CoA. 2 Acetyl-CoA <=> CoA + Acetoacetyl-CoA (R00238, EC 2.3.1.16, 2.3.1.9). Catalysed by acetyl-CoA C-acetyltransferase: atoB; acetyl-CoA acyltransferase: atoB, fadA.

## Reaction sequence 2
Step 1: Acetyl-CoA + Oxaloacetate <=> Citrate. Citrate + CoA <=> Acetyl-CoA + H2O + Oxaloacetate (R00351, EC 2.3.3.1). Catalysed by citrate synthase: gltA (AMED_4853), gltA (AMED_8426), gltA (AMED_8451).
Step 2: Citrate <=> Isocitrate. Citrate <=> cis-Aconitate + H2O (R01325, EC 4.2.1.3). Catalysed by aconitate hydratase: acnA (AMED_4955). Then: Isocitrate <=> cis-Aconitate + H2O (R01900, EC 4.2.1.3). Catalysed by aconitate hydratase: acnA. Alternatively: Citrate <=> Isocitrate (R01324, EC 4.2.1.3). Catalysed by aconitate hydratase: acnA.
Step 3: Isocitrate <=> 2-Oxoglutarate. Isocitrate + NADP+ <=> Oxalosuccinate + NADPH + H+ (R01899, EC 1.1.1.42). Catalysed by isocitrate dehydrogenase: icd (AMED_0833). Then: Oxalosuccinate <=> 2-Oxoglutarate + CO2 (R00268, EC 1.1.1.42). Catalysed by isocitrate dehydrogenase: icd. Alternatively: Isocitrate + NADP+ <=> 2-Oxoglutarate + CO2 + NADPH + H+ (R00267, EC 1.1.1.42). Catalysed by isocitrate dehydrogenase: icd.
Step 4: 2-Oxoglutarate + Enzyme N6-(lipoyl)lysine => [Dihydrolipoyllysine-residue succinyltransferase] S-succinyldihydrolipoyllysine. 2-Oxoglutarate + Thiamin diphosphate <=> 3-Carboxy-1-hydroxypropyl-ThPP + CO2 (R00621, EC 1.2.4.2). Catalysed by multifunctional 2-oxoglutarate metabolism enzyme: kgd (AMED_7949). Then: 3-Carboxy-1-hydroxypropyl-ThPP + Enzyme N6-(lipoyl)lysine <=> [Dihydrolipoyllysine-residue succinyltransferase] S-succinyldihydrolipoyllysine + Thiamin diphosphate (R03316, EC 1.2.4.2). Catalysed by multifunctional 2-oxoglutarate metabolism enzyme: kgd. Alternatively: 2-Oxoglutarate + Enzyme N6-(lipoyl)lysine <=> [Dihydrolipoyllysine-residue succinyltransferase] S-succinyldihydrolipoyllysine + CO2 (R01700, EC 1.2.4.2). Catalysed by multifunctional 2-oxoglutarate metabolism enzyme: kgd.
Step 5: [Dihydrolipoyllysine-residue succinyltransferase] S-succinyldihydrolipoyllysine => Succinyl-CoA + Enzyme N6-(dihydrolipoyl)lysine. Succinyl-CoA + Enzyme N6-(dihydrolipoyl)lysine <=> CoA + [Dihydrolipoyllysine-residue succinyltransferase] S-succinyldihydrolipoyllysine (R02570, EC 2.3.1.61). Catalysed by multifunctional 2-oxoglutarate metabolism enzyme: kgd.
Step 6: Enzyme N6-(dihydrolipoyl)lysine <=> Enzyme N6-(lipoyl)lysine. Enzyme N6-(dihydrolipoyl)lysine + NAD+ <=> Enzyme N6-(lipoyl)lysine + NADH + H+ (R07618, EC 1.8.1.4). Catalysed by dihydrolipoyl dehydrogenase: pdhD (AMED_2169), pdhD (AMED_6934).
Alternative to steps 4-5: 2-Oxoglutarate <=> Succinyl-CoA. 2 Reduced ferredoxin + Succinyl-CoA + CO2 + 2 H+ <=> 2 Oxidized ferredoxin + 2-Oxoglutarate + CoA (R01197, EC 1.2.7.11, 1.2.7.3). Catalysed by 2-oxoglutarate/2-oxoacid ferredoxin oxidoreductase subunit alpha: korA (AMED_0541); 2-oxoglutarate/2-oxoacid ferredoxin oxidoreductase subunit beta: korB (AMED_0540).
Step 7: Succinyl-CoA <=> Succinate. ATP + Succinate + CoA <=> ADP + Orthophosphate + Succinyl-CoA (R00405, EC 6.2.1.5). Catalysed by succinyl-CoA synthetase alpha subunit: sucD (AMED_0803), sucD (AMED_4569); succinyl-CoA synthetase beta subunit: sucC (AMED_0802), sucC (AMED_4570).
Step 8: Succinate <=> Fumarate. Quinone + Succinate <=> Hydroquinone + Fumarate (R02164, EC 1.3.5.1). Catalysed by succinate dehydrogenase flavoprotein subunit: sdhA (AMED_0850), sdhA (AMED_2352), sdhA (AMED_3220); succinate dehydrogenase iron-sulfur subunit: sdhB (AMED_0849), sdhB (AMED_2353), sdhB (AMED_3221); succinate dehydrogenase cytochrome b subunit: sdhC (AMED_0852), sdhC (AMED_3219); succinate dehydrogenase membrane anchor subunit: sdhD (AMED_0851).
Step 9: Fumarate <=> (S)-Malate. (S)-Malate <=> Fumarate + H2O (R01082, EC 4.2.1.2). Catalysed by fumarate hydratase, class I: AMED_2567; fumarate hydratase subunit alpha: fumA (AMED_7278); fumarate hydratase subunit beta: fumB (AMED_7279); fumarate hydratase, class II: fumC (AMED_8062).
Step 10: (S)-Malate <=> Oxaloacetate. (S)-Malate + NAD+ <=> Oxaloacetate + NADH + H+ (R00342, EC 1.1.1.37). Catalysed by malate dehydrogenase: mdh (AMED_4640).

## Reaction sequence 3 (genes listed for only part of it)
Step 1: GTP <=> Formamidopyrimidine nucleoside triphosphate. GTP + H2O <=> Formamidopyrimidine nucleoside triphosphate (R00428, EC 3.5.4.16). Catalysed by GTP cyclohydrolase IA: folE (AMED_4384), folE (AMED_8747).
Step 2: Formamidopyrimidine nucleoside triphosphate <=> 2,5-Diaminopyrimidine nucleoside triphosphate. Formamidopyrimidine nucleoside triphosphate + H2O <=> 2,5-Diaminopyrimidine nucleoside triphosphate + Formate (R05046, EC 3.5.4.16). Catalysed by GTP cyclohydrolase IA: folE.
Step 3: 2,5-Diaminopyrimidine nucleoside triphosphate <=> 2,5-Diamino-6-(5'-triphosphoryl-3',4'-trihydroxy-2'-oxopentyl)-amino-4-oxopyrimidine (R05048, EC 3.5.4.16). Catalysed by GTP cyclohydrolase IA: folE.
Step 4: 2,5-Diamino-6-(5'-triphosphoryl-3',4'-trihydroxy-2'-oxopentyl)-amino-4-oxopyrimidine <=> 7,8-Dihydroneopterin 3'-triphosphate. 7,8-Dihydroneopterin 3'-triphosphate + H2O <=> 2,5-Diamino-6-(5'-triphosphoryl-3',4'-trihydroxy-2'-oxopentyl)-amino-4-oxopyrimidine (R04639, EC 3.5.4.16). Catalysed by GTP cyclohydrolase IA: folE.
Step 5: 7,8-Dihydroneopterin 3'-triphosphate <=> Dihydroneopterin phosphate. Reaction R04638. No gene is listed for this step.
Step 6: Dihydroneopterin phosphate <=> 7,8-Dihydroneopterin. Reaction R04621. No gene is listed for this step.
Alternative to steps 5-6: 7,8-Dihydroneopterin 3'-triphosphate <=> 7,8-Dihydroneopterin. 7,8-Dihydroneopterin 3'-triphosphate + 3 H2O <=> 7,8-Dihydroneopterin + 3 Orthophosphate (R04620, EC 3.1.3.1). Catalysed by alkaline phosphatase: phoA (AMED_2768); alkaline phosphatase D: phoD (AMED_1529), phoD (AMED_6715).
Step 7: 7,8-Dihydroneopterin <=> 6-(Hydroxymethyl)-7,8-dihydropterin. 7,8-Dihydroneopterin <=> Glycolaldehyde + 6-(Hydroxymethyl)-7,8-dihydropterin (R03504, EC 4.1.2.25). Catalysed by 7,8-dihydroneopterin aldolase/epimerase/oxygenase: folB (AMED_8745).
Step 8: 6-(Hydroxymethyl)-7,8-dihydropterin <=> 6-Hydroxymethyl-7,8-dihydropterin diphosphate. ATP + 6-(Hydroxymethyl)-7,8-dihydropterin <=> AMP + 6-Hydroxymethyl-7,8-dihydropterin diphosphate (R03503, EC 2.7.6.3). Catalysed by 2-amino-4-hydroxy-6-hydroxymethyldihydropteridine diphosphokinase: folK (AMED_8744).
Step 9: From the product of step 7: 6-(Hydroxymethyl)-7,8-dihydropterin <=> Dihydropteroate. 6-(Hydroxymethyl)-7,8-dihydropterin + 4-Aminobenzoate <=> Dihydropteroate + H2O (R03066, EC 2.5.1.15). Catalysed by dihydropteroate synthase: folP (AMED_1354), folP (AMED_3880), folP (AMED_7207), AMED_7315, folP (AMED_7635), folP (AMED_8746).
Step 10: From the product of step 8: 6-Hydroxymethyl-7,8-dihydropterin diphosphate <=> Dihydropteroate. 6-Hydroxymethyl-7,8-dihydropterin diphosphate + 4-Aminobenzoate <=> Diphosphate + Dihydropteroate (R03067, EC 2.5.1.15). Catalysed by dihydropteroate synthase: folP, AMED_7315.
Step 11: Dihydropteroate <=> Dihydrofolate. ATP + Dihydropteroate + L-Glutamate <=> ADP + Orthophosphate + Dihydrofolate (R02237, EC 6.3.2.12, 6.3.2.17). Catalysed by dihydrofolate synthase / folylpolyglutamate synthase: AMED_6718.
Step 12: Dihydrofolate <=> Tetrahydrofolate. Tetrahydrofolate + NAD+ <=> Dihydrofolate + NADH + H+ (R00936, EC 1.5.1.3). Catalysed by dihydrofolate reductase: folA (AMED_4108). Alternatively: Tetrahydrofolate + NADP+ <=> Dihydrofolate + NADPH + H+ (R00939, EC 1.5.1.3). Catalysed by dihydrofolate reductase: folA.

## Reaction sequence 4
Step 1: beta-D-Glucose 6-phosphate <=> D-Glucono-1,5-lactone 6-phosphate. beta-D-Glucose 6-phosphate + NADP+ <=> D-Glucono-1,5-lactone 6-phosphate + NADPH + H+ (R02736, EC 1.1.1.363, 1.1.1.49). Catalysed by glucose-6-phosphate 1-dehydrogenase: zwf (AMED_2806). Alternatively: beta-D-Glucose 6-phosphate + NAD+ <=> D-Glucono-1,5-lactone 6-phosphate + NADH + H+ (R10907, EC 1.1.1.363). Catalysed by glucose-6-phosphate 1-dehydrogenase: zwf.
Step 2: D-Glucono-1,5-lactone 6-phosphate <=> 6-Phospho-D-gluconate. D-Glucono-1,5-lactone 6-phosphate + H2O <=> 6-Phospho-D-gluconate (R02035, EC 3.1.1.31). Catalysed by 6-phosphogluconolactonase: pgl (AMED_2804); 6-phosphogluconolactonase: AMED_6066, AMED_9070.
Step 3: 6-Phospho-D-gluconate <=> D-Ribulose 5-phosphate. 6-Phospho-D-gluconate + NADP+ <=> D-Ribulose 5-phosphate + CO2 + NADPH + H+ (R01528, EC 1.1.1.44). Catalysed by 6-phosphogluconate dehydrogenase: gnd (AMED_0003), gnd (AMED_0394). Alternatively: 6-Phospho-D-gluconate + NAD+ <=> D-Ribulose 5-phosphate + CO2 + NADH + H+ (R10221, EC 1.1.1.343). Catalysed by 6-phosphogluconate dehydrogenase: gnd.
Step 4: D-Ribulose 5-phosphate <=> D-Xylulose 5-phosphate (R01529, EC 5.1.3.1). Catalysed by ribulose-phosphate 3-epimerase: rpe (AMED_2771).
Step 5: From the product of step 3: D-Ribulose 5-phosphate <=> D-Ribose 5-phosphate. D-Ribose 5-phosphate <=> D-Ribulose 5-phosphate (R01056, EC 5.3.1.6). Catalysed by ribose 5-phosphate isomerase B: rpiB (AMED_6811).
Step 6: D-Ribose 5-phosphate + D-Xylulose 5-phosphate <=> Sedoheptulose 7-phosphate + D-Glyceraldehyde 3-phosphate. Sedoheptulose 7-phosphate + D-Glyceraldehyde 3-phosphate <=> D-Ribose 5-phosphate + D-Xylulose 5-phosphate (R01641, EC 2.2.1.1). Catalysed by transketolase: AMED_0651, AMED_0652, AMED_2262, AMED_2263, tktA (AMED_2809).
Step 7: Sedoheptulose 7-phosphate + D-Glyceraldehyde 3-phosphate <=> D-Erythrose 4-phosphate + D-Fructose 6-phosphate (R08575, EC 2.2.1.2). Catalysed by transaldolase: talA (AMED_2808).
Step 8: D-Erythrose 4-phosphate + D-Xylulose 5-phosphate <=> D-Fructose 6-phosphate + D-Glyceraldehyde 3-phosphate. D-Fructose 6-phosphate + D-Glyceraldehyde 3-phosphate <=> D-Erythrose 4-phosphate + D-Xylulose 5-phosphate (R01067, EC 2.2.1.1). Catalysed by transketolase: AMED_0651, AMED_0652, AMED_2262, AMED_2263, tktA.
Step 9: D-Fructose 6-phosphate <=> alpha-D-Glucose 6-phosphate. alpha-D-Glucose 6-phosphate <=> D-Fructose 6-phosphate (R13199, EC 5.3.1.9). Catalysed by glucose-6-phosphate isomerase: pgi (AMED_2807).
Step 10: alpha-D-Glucose 6-phosphate <=> beta-D-Glucose 6-phosphate (R02739, EC 5.3.1.9). Catalysed by glucose-6-phosphate isomerase: pgi.

## Reaction sequence 5
Step 1: Pyruvate <=> (S)-2-Acetolactate. (S)-2-Acetolactate + CO2 <=> 2 Pyruvate (R00226, EC 2.2.1.6). Catalysed by acetolactate synthase I/II/III large subunit: ilvB (AMED_0339), ilvB (AMED_1685), ilvB (AMED_2621), ilvB (AMED_3018), ilvB (AMED_7860), ilvB (AMED_7884); acetolactate synthase I/III small subunit: ilvH (AMED_1686).
Step 2: (S)-2-Acetolactate <=> 3-Hydroxy-3-methyl-2-oxobutanoic acid (R05071, EC 1.1.1.86). Catalysed by ketol-acid reductoisomerase: ilvC (AMED_1687).
Step 3: 3-Hydroxy-3-methyl-2-oxobutanoic acid => (R)-2,3-Dihydroxy-3-methylbutanoate. (R)-2,3-Dihydroxy-3-methylbutanoate + NADP+ <=> 3-Hydroxy-3-methyl-2-oxobutanoic acid + NADPH + H+ (R04440, EC 1.1.1.86). Catalysed by ketol-acid reductoisomerase: ilvC.
Alternative to steps 2-3: (S)-2-Acetolactate => (R)-2,3-Dihydroxy-3-methylbutanoate. (R)-2,3-Dihydroxy-3-methylbutanoate + NADP+ <=> (S)-2-Acetolactate + NADPH + H+ (R04439, EC 1.1.1.86). Catalysed by ketol-acid reductoisomerase: ilvC.
Step 4: (R)-2,3-Dihydroxy-3-methylbutanoate <=> 3-Methyl-2-oxobutanoic acid. (R)-2,3-Dihydroxy-3-methylbutanoate <=> 3-Methyl-2-oxobutanoic acid + H2O (R04441, EC 4.2.1.9). Catalysed by dihydroxy-acid dehydratase: ilvD (AMED_1683), ilvD (AMED_7502).
Step 5: 3-Methyl-2-oxobutanoic acid <=> L-Valine. L-Valine + 2-Oxoglutarate <=> 3-Methyl-2-oxobutanoic acid + L-Glutamate (R01214, EC 2.6.1.42). Catalysed by branched-chain amino acid aminotransferase: ilvE (AMED_2179), ilvE (AMED_4755).
Step 6: New starting compound: 2-Oxobutanoate <=> (S)-2-Aceto-2-hydroxybutanoate. Pyruvate + 2-Oxobutanoate <=> (S)-2-Aceto-2-hydroxybutanoate + CO2 (R08648, EC 2.2.1.6). Catalysed by acetolactate synthase I/II/III large subunit: ilvB; acetolactate synthase I/III small subunit: ilvH.
Step 7: (S)-2-Aceto-2-hydroxybutanoate <=> (R)-3-Hydroxy-3-methyl-2-oxopentanoate (R05069, EC 1.1.1.86). Catalysed by ketol-acid reductoisomerase: ilvC.
Step 8: (R)-3-Hydroxy-3-methyl-2-oxopentanoate => (R)-2,3-Dihydroxy-3-methylpentanoate. (R)-2,3-Dihydroxy-3-methylpentanoate + NADP+ <=> (R)-3-Hydroxy-3-methyl-2-oxopentanoate + NADPH + H+ (R05068, EC 1.1.1.86). Catalysed by ketol-acid reductoisomerase: ilvC.
Step 9: (R)-2,3-Dihydroxy-3-methylpentanoate <=> (S)-3-Methyl-2-oxopentanoic acid. (R)-2,3-Dihydroxy-3-methylpentanoate <=> (S)-3-Methyl-2-oxopentanoic acid + H2O (R05070, EC 4.2.1.9). Catalysed by dihydroxy-acid dehydratase: ilvD.
Step 10: (S)-3-Methyl-2-oxopentanoic acid <=> L-Isoleucine. L-Isoleucine + 2-Oxoglutarate <=> (S)-3-Methyl-2-oxopentanoic acid + L-Glutamate (R02199, EC 2.6.1.42). Catalysed by branched-chain amino acid aminotransferase: ilvE.

## Reaction sequence 6
Step 1: 5-Phospho-alpha-D-ribose 1-diphosphate + L-Glutamine <=> 5-Phosphoribosylamine. 5-Phosphoribosylamine + Diphosphate + L-Glutamate <=> L-Glutamine + 5-Phospho-alpha-D-ribose 1-diphosphate + H2O (R01072, EC 2.4.2.14). Catalysed by amidophosphoribosyltransferase: purF (AMED_4748), purF (AMED_9035).
Step 2: 5-Phosphoribosylamine <=> 5'-Phosphoribosylglycinamide. ATP + 5-Phosphoribosylamine + Glycine <=> ADP + Orthophosphate + 5'-Phosphoribosylglycinamide (R04144, EC 6.3.4.13). Catalysed by phosphoribosylamine---glycine ligase: purD (AMED_9086).
Step 3: 5'-Phosphoribosylglycinamide <=> 5'-Phosphoribosyl-N-formylglycinamide. 10-Formyltetrahydrofolate + 5'-Phosphoribosylglycinamide <=> Tetrahydrofolate + 5'-Phosphoribosyl-N-formylglycinamide (R04325, EC 2.1.2.2). Catalysed by phosphoribosylglycinamide formyltransferase 1: purN (AMED_0806).
Step 4: 5'-Phosphoribosyl-N-formylglycinamide <=> 2-(Formamido)-N1-(5'-phosphoribosyl)acetamidine. ATP + 5'-Phosphoribosyl-N-formylglycinamide + L-Glutamine + H2O <=> ADP + Orthophosphate + 2-(Formamido)-N1-(5'-phosphoribosyl)acetamidine + L-Glutamate (R04463, EC 6.3.5.3). Catalysed by phosphoribosylformylglycinamidine synthase subunit PurS: purL (AMED_9051); phosphoribosylformylglycinamidine synthase subunit PurQ / glutaminase: purL (AMED_9050); phosphoribosylformylglycinamidine synthase subunit PurL: purL (AMED_9047).
Step 5: 2-(Formamido)-N1-(5'-phosphoribosyl)acetamidine <=> Aminoimidazole ribotide. ATP + 2-(Formamido)-N1-(5'-phosphoribosyl)acetamidine <=> ADP + Orthophosphate + Aminoimidazole ribotide (R04208, EC 6.3.3.1). Catalysed by phosphoribosylformylglycinamidine cyclo-ligase: purM (AMED_9034).
Step 6: Aminoimidazole ribotide <=> 5-Carboxyamino-1-(5-phospho-D-ribosyl)imidazole. ATP + Aminoimidazole ribotide + HCO3- <=> ADP + Orthophosphate + 5-Carboxyamino-1-(5-phospho-D-ribosyl)imidazole (R07404, EC 6.3.4.18). Catalysed by 5-(carboxyamino)imidazole ribonucleotide synthase: purK (AMED_0992).
Step 7: 5-Carboxyamino-1-(5-phospho-D-ribosyl)imidazole <=> 1-(5-Phospho-D-ribosyl)-5-amino-4-imidazolecarboxylate (R07405, EC 5.4.99.18). Catalysed by 5-(carboxyamino)imidazole ribonucleotide mutase: purE (AMED_0993).
Step 8: 1-(5-Phospho-D-ribosyl)-5-amino-4-imidazolecarboxylate <=> 1-(5'-Phosphoribosyl)-5-amino-4-(N-succinocarboxamide)-imidazole. ATP + 1-(5-Phospho-D-ribosyl)-5-amino-4-imidazolecarboxylate + L-Aspartate <=> ADP + Orthophosphate + 1-(5'-Phosphoribosyl)-5-amino-4-(N-succinocarboxamide)-imidazole (R04591, EC 6.3.2.6). Catalysed by phosphoribosylaminoimidazole-succinocarboxamide synthase: purC (AMED_2184), purC (AMED_9060).
Step 9: 1-(5'-Phosphoribosyl)-5-amino-4-(N-succinocarboxamide)-imidazole <=> 1-(5'-Phosphoribosyl)-5-amino-4-imidazolecarboxamide. 1-(5'-Phosphoribosyl)-5-amino-4-(N-succinocarboxamide)-imidazole <=> Fumarate + 1-(5'-Phosphoribosyl)-5-amino-4-imidazolecarboxamide (R04559, EC 4.3.2.2). Catalysed by adenylosuccinate lyase: purB (AMED_9067).
Step 10: 1-(5'-Phosphoribosyl)-5-amino-4-imidazolecarboxamide <=> 1-(5'-Phosphoribosyl)-5-formamido-4-imidazolecarboxamide. 10-Formyltetrahydrofolate + 1-(5'-Phosphoribosyl)-5-amino-4-imidazolecarboxamide <=> Tetrahydrofolate + 1-(5'-Phosphoribosyl)-5-formamido-4-imidazolecarboxamide (R04560, EC 2.1.2.3). Catalysed by phosphoribosylaminoimidazolecarboxamide formyltransferase / IMP cyclohydrolase: purH (AMED_0807).
Step 11: 1-(5'-Phosphoribosyl)-5-formamido-4-imidazolecarboxamide <=> IMP. IMP + H2O <=> 1-(5'-Phosphoribosyl)-5-formamido-4-imidazolecarboxamide (R01127, EC 3.5.4.10). Catalysed by phosphoribosylaminoimidazolecarboxamide formyltransferase / IMP cyclohydrolase: purH.

## Reaction sequence 7
Step 1: alpha-D-Glucose <=> alpha-D-Glucose 6-phosphate. ATP + alpha-D-Glucose <=> ADP + alpha-D-Glucose 6-phosphate (R01786, EC 2.7.1.2). Catalysed by glucokinase: glk (AMED_2451), glk (AMED_7041). Alternatively: Polyphosphate + alpha-D-Glucose <=> Polyphosphate + alpha-D-Glucose 6-phosphate (R02189, EC 2.7.1.63). Catalysed by polyphosphate glucokinase: ppgK (AMED_2602).
Step 2: alpha-D-Glucose 6-phosphate <=> D-Fructose 6-phosphate. Reaction R13199 (pgi), as in step 9 of reaction sequence 4.
Step 3: D-Fructose 6-phosphate <=> D-Fructose 1,6-bisphosphate. ATP + D-Fructose 6-phosphate <=> ADP + D-Fructose 1,6-bisphosphate (R00756, EC 2.7.1.11). Catalysed by ATP-dependent phosphofructokinase / diphosphate-dependent phosphofructokinase: pfk (AMED_2460).
Step 4: D-Fructose 1,6-bisphosphate <=> Glycerone phosphate + D-Glyceraldehyde 3-phosphate (R01068, EC 4.1.2.13). Catalysed by fructose-bisphosphate aldolase, class II: fbaA (AMED_3923), fbaA (AMED_9110).
Step 5: Glycerone phosphate <=> D-Glyceraldehyde 3-phosphate. D-Glyceraldehyde 3-phosphate <=> Glycerone phosphate (R01015, EC 5.3.1.1). Catalysed by triosephosphate isomerase (TIM): tpiA (AMED_2800).
Step 6: D-Glyceraldehyde 3-phosphate <=> 3-Phospho-D-glyceroyl phosphate. D-Glyceraldehyde 3-phosphate + Orthophosphate + NAD+ <=> 3-Phospho-D-glyceroyl phosphate + NADH + H+ (R01061, EC 1.2.1.12). Catalysed by glyceraldehyde 3-phosphate dehydrogenase (phosphorylating): gapA (AMED_2798).
Step 7: 3-Phospho-D-glyceroyl phosphate <=> 3-Phospho-D-glycerate. ATP + 3-Phospho-D-glycerate <=> ADP + 3-Phospho-D-glyceroyl phosphate (R01512, EC 2.7.2.3). Catalysed by phosphoglycerate kinase: pgk (AMED_2799).
Step 8: 3-Phospho-D-glycerate <=> 2-Phospho-D-glycerate. 2-Phospho-D-glycerate <=> 3-Phospho-D-glycerate (R01518, EC 5.4.2.11). Catalysed by 2,3-bisphosphoglycerate-dependent phosphoglycerate mutase: gpm (AMED_0456).
Step 9: 2-Phospho-D-glycerate <=> Phosphoenolpyruvate. 2-Phospho-D-glycerate <=> Phosphoenolpyruvate + H2O (R00658, EC 4.2.1.11). Catalysed by enolase 1/2/3: eno (AMED_8143), eno (AMED_8200).
Step 10: Phosphoenolpyruvate <=> Pyruvate. ATP + Pyruvate <=> ADP + Phosphoenolpyruvate (R00200, EC 2.7.1.40). Catalysed by pyruvate kinase: pyk (AMED_2469).

## Reaction sequence 8
Step 1: L-Glutamate <=> L-Glutamyl-tRNA(Glu). tRNA(Glu) + L-Glutamate + ATP <=> L-Glutamyl-tRNA(Glu) + Diphosphate + AMP (R05578, EC 6.1.1.17). Catalysed by glutamyl-tRNA synthetase: gltX (AMED_4135).
Step 2: L-Glutamyl-tRNA(Glu) <=> (S)-4-Amino-5-oxopentanoate. L-Glutamyl-tRNA(Glu) + NADPH + H+ <=> (S)-4-Amino-5-oxopentanoate + tRNA(Glu) + NADP+ (R04109, EC 1.2.1.70). Catalysed by glutamyl-tRNA reductase: hemA (AMED_0480).
Step 3: (S)-4-Amino-5-oxopentanoate <=> 5-Aminolevulinate. 5-Aminolevulinate <=> (S)-4-Amino-5-oxopentanoate (R02272, EC 5.4.3.8). Catalysed by glutamate-1-semialdehyde 2,1-aminomutase: hemL (AMED_0494), hemL (AMED_0560).
Step 4: 5-Aminolevulinate <=> Porphobilinogen. 2 5-Aminolevulinate <=> Porphobilinogen + 2 H2O (R00036, EC 4.2.1.24). Catalysed by porphobilinogen synthase: hemB (AMED_0485).
Step 5: Porphobilinogen <=> Hydroxymethylbilane. 4 Porphobilinogen + H2O <=> Hydroxymethylbilane + 4 Ammonia (R00084, EC 2.5.1.61). Catalysed by hydroxymethylbilane synthase: hemC (AMED_0481).
Step 6: Hydroxymethylbilane <=> Uroporphyrinogen III. Hydroxymethylbilane <=> Uroporphyrinogen III + H2O (R03165, EC 4.2.1.75). Catalysed by uroporphyrinogen-III synthase: hemD (AMED_1126), hemD (AMED_1131); uroporphyrinogen III methyltransferase / synthase: hemD (AMED_0482).
Step 7: Uroporphyrinogen III <=> Coproporphyrinogen III. Uroporphyrinogen III <=> Coproporphyrinogen III + 4 CO2 (R03197, EC 4.1.1.37). Catalysed by uroporphyrinogen decarboxylase: hemE (AMED_2643).
Step 8: Coproporphyrinogen III <=> Protoporphyrinogen IX. Coproporphyrinogen III + Oxygen <=> Protoporphyrinogen IX + 2 CO2 + 2 H2O (R03220, EC 1.3.3.3). Catalysed by coproporphyrinogen III oxidase: hemF (AMED_2788).
Step 9: Protoporphyrinogen IX <=> Protoporphyrin. Protoporphyrinogen IX + 3 Oxygen <=> Protoporphyrin + 3 Hydrogen peroxide (R03222, EC 1.3.3.4). Catalysed by protoporphyrinogen/coproporphyrinogen III oxidase: hemY (AMED_2644). Alternatively: Protoporphyrinogen IX + 3 Quinone <=> Protoporphyrin + 3 Hydroquinone (R09489, EC 1.3.5.3). Catalysed by menaquinone-dependent protoporphyrinogen oxidase: hemG (AMED_4155).
Step 10: Protoporphyrin <=> Heme. Protoporphyrin + Fe2+ <=> Heme + 2 H+ (R00310, EC 4.98.1.1). Catalysed by protoporphyrin/coproporphyrin ferrochelatase: hemH (AMED_4937).

## Reaction sequence 9
Step 1: 5-Phospho-alpha-D-ribose 1-diphosphate <=> 1-(5-Phospho-D-ribosyl)-ATP. 1-(5-Phospho-D-ribosyl)-ATP + Diphosphate <=> ATP + 5-Phospho-alpha-D-ribose 1-diphosphate (R01071, EC 2.4.2.17). Catalysed by ATP phosphoribosyltransferase: hisG (AMED_4914).
Step 2: 1-(5-Phospho-D-ribosyl)-ATP <=> Phosphoribosyl-AMP. 1-(5-Phospho-D-ribosyl)-ATP + H2O <=> Phosphoribosyl-AMP + Diphosphate (R04035, EC 3.6.1.31). Catalysed by phosphoribosyl-ATP pyrophosphohydrolase: hisE (AMED_4915).
Step 3: Phosphoribosyl-AMP <=> 5-(5-Phospho-D-ribosylaminoformimino)-1-(5-phosphoribosyl)-imidazole-4-carboxamide. Phosphoribosyl-AMP + H2O <=> 5-(5-Phospho-D-ribosylaminoformimino)-1-(5-phosphoribosyl)-imidazole-4-carboxamide (R04037, EC 3.5.4.19). Catalysed by phosphoribosyl-AMP cyclohydrolase: hisI (AMED_2284).

The pathway described above: Metabolic pathways - Amycolatopsis mediterranei U32
KEGG pathway amd01100
Class: Pathway map
